Terpenoid backbone biosynthesis in Staphylococcus aureus M0347
Subsystem of AGORA2 Staphylococcus aureus M0347, a genome-scale metabolic model of Staphylococcus aureus M0347, version 2.01. It holds 8 reactions and 5 genes.

reaction | equation | compartment | EC | gene rule | PMID
DXPS: 1-deoxy-D-xylulose 5-phosphate synthase | Glyceraldehyde 3-phosphate + H+ + Pyruvate => CO2 + 1-deoxy-D-xylulose 5-phosphate | cytosol | 4.1.3.37 | - | -
GGTT: geranylgeranyltranstransferase | 2-trans,6-trans,10-trans-geranylgeranyl diphosphate(3-) + Isopentenyl diphosphate => all-trans-Pentaprenyl diphosphate + Diphosphate | cytosol | 2.5.1.81 | SYS_RS11160 or SYS_RS11170 | -
PPTT: trans-pentaprenyltranstransferase | Isopentenyl diphosphate + all-trans-Pentaprenyl diphosphate => all-trans-Hexaprenyl diphosphate + Diphosphate | cytosol | 2.5.1.90 | SYS_RS11160 or SYS_RS11170 | -
HEXTT: trans-hexaprenyltranstransferase | all-trans-Hexaprenyl diphosphate + Isopentenyl diphosphate => all-trans-Heptaprenyl diphosphate + Diphosphate | cytosol | 2.5.1.30 | SYS_RS11170 and SYS_RS11160 | -
HETT: all-trans-Heptaprenyltransferase | all-trans-Heptaprenyl diphosphate + Isopentenyl diphosphate => all-trans-Octaprenyl diphosphate + Diphosphate | cytosol | 2.5.1.90 | - | -
MEPCT: 2-C-methyl-D-erythritol 4-phosphate cytidylyltransferase | 2-C-methyl-D-erythritol 4-phosphate + CTP + H+ => 4-(cytidine 5-diphospho)-2-C-methyl-D-erythritol + Diphosphate | cytosol | 2.7.7.60 | SYS_RS05070 or SYS_RS05050 | -
CDPMEK: 4-(cytidine 5-diphospho)-2-C-methyl-D-erythritol kinase | 4-(cytidine 5-diphospho)-2-C-methyl-D-erythritol + ATP => 2-phospho-4-(cytidine 5-diphospho)-2-C-methyl-D-erythritol + ADP + H+ | cytosol | 2.7.1.148 | SYS_RS06400 | -
PREN: prenyl transferase | Farnesyl diphosphate + 4 Isopentenyl diphosphate => all-trans-Heptaprenyl diphosphate + 4 Diphosphate | cytosol | 2.5.1.30 | - | -

Genes: SYS_RS06400, SYS_RS11160, SYS_RS11170, SYS_RS05070, SYS_RS05050